Cardiolipin Biosynthesis CL(18:0/18:0/20:0/20:5(5Z,8Z,11Z,14Z,17Z)) (SMP0084438, PW085456)

Organism: Caenorhabditis elegans
Category: Metabolite Pathway / Metabolic

Description:
Cardiolipin (CL) is an important component of the inner mitochondrial membrane where it constitutes about 20% of the total lipid composition. It is essential for the optimal function of numerous enzymes that are involved in mitochondrial energy metabolism (Wikipedia). Cardiolipin biosynthesis occurs mainly in the mitochondria, but there also exists an alternative synthesis route for CDP-diacylglycerol that takes place in the endoplasmic reticulum. This second route may supplement this pathway. All membrane-localized enzymes are coloured dark green in the image. First, dihydroxyacetone phosphate (or glycerone phosphate) from glycolysis is used by the cytosolic enzyme glycerol-3-phosphate dehydrogenase [NAD(+)] to synthesize sn-glycerol 3-phosphate. Second, the mitochondrial outer membrane enzyme glycerol-3-phosphate acyltransferase esterifies an acyl-group to the sn-1 position of sn-glycerol 3-phosphate to form 1-acyl-sn-glycerol 3-phosphate (lysophosphatidic acid or LPA). Third, the enzyme 1-acyl-sn-glycerol-3-phosphate acyltransferase converts LPA into phosphatidic acid (PA or 1,2-diacyl-sn-glycerol 3-phosphate) by esterifying an acyl-group to the sn-2 position of the glycerol backbone. PA is then transferred to the inner mitochondrial membrane to continue cardiolipin synthesis. Fourth, magnesium-dependent phosphatidate cytidylyltransferase catalyzes the conversion of PA into CDP-diacylglycerol. Fifth, CDP-diacylglycerol--glycerol-3-phosphate 3-phosphatidyltransferase synthesizes phosphatidylglycerophosphate (PGP). Sixth, phosphatidylglycerophosphatase and protein-tyrosine phosphatase dephosphorylates PGP to form phosphatidylglycerol (PG). Last, cardiolipin synthase catalyzes the synthesis of cardiolipin by transferring a phosphatidyl group from a second CDP-diacylglycerol to PG.

Reactions:
1. NADH + Dihydroxyacetone phosphate + Hydrogen Ion => NAD + Glycerol 3-phosphate; enzyme: Glycerol-3-phosphate dehydrogenase [NAD(+)], cytoplasmic (gpdh-2)
2. Stearoyl-CoA + Glycerol 3-phosphate => Coenzyme A + LPA(18:0/0:0); enzyme: Probable glycerol-3-phosphate acyltransferase, mitochondrial (acl-6)
3. Stearoyl-CoA + LPA(18:0/0:0) => Coenzyme A + PA(18:0/18:0); enzyme: Putative 1-acyl-sn-glycerol-3-phosphate acyltransferase acl-1 (acl-1)
4. Transport: PA(18:0/18:0) [Mitochondrial Outer Membrane] => PA(18:0/18:0) [Mitochondrial Inner Membrane]
5. Cytidine triphosphate + PA(18:0/18:0) => Pyrophosphate + CDP-DG(18:0/18:0); enzyme: Phosphatidate cytidylyltransferase (cdgs-1); EC 2.7.7.41
6. CDP-DG(18:0/18:0) + Glycerol 3-phosphate => Cytidine monophosphate + PGP(18:0/18:0); enzyme: CDP-diacylglycerol--glycerol-3-phosphate 3-phosphatidyltransferase (pgs-1); EC 2.7.8.5
7. Water + PGP(18:0/18:0) => PG(18:0/18:0) + Phosphate; enzyme: Uncharacterized protein (F13D11.3)
8. PG(18:0/18:0) + CDP-DG(20:0/20:5(5Z,8Z,11Z,14Z,17Z)) => Cytidine monophosphate + CL(18:0/18:0/20:0/20:5(5Z,8Z,11Z,14Z,17Z)); enzyme: Probable cardiolipin synthase (CMP-forming) (crls-1)

Linked pathways:
Glycolysis via Dihydroxyacetone phosphate

Proteins:
Probable glycerol-3-phosphate dehydrogenase 2 (gpdh-2, P34517); Probable cardiolipin synthase (CMP-forming) (crls-1, O01916); Uncharacterized protein (F13D11.3, Q19388); CDP-diacylglycerol--glycerol-3-phosphate 3-phosphatidyltransferase (pgs-1, Q9BL79); Phosphatidate cytidylyltransferase (cdgs-1, P53439); Putative 1-acyl-sn-glycerol-3-phosphate acyltransferase acl-1 (acl-1, Q93841); Probable glycerol-3-phosphate acyltransferase, mitochondrial (acl-6, Q22949)

Metabolites:
CDP-DG(18:0/18:0); CDP-DG(20:0/20:5(5Z,8Z,11Z,14Z,17Z)); CL(18:0/18:0/20:0/20:5(5Z,8Z,11Z,14Z,17Z)); Coenzyme A; Cytidine monophosphate; Cytidine triphosphate; Dihydroxyacetone phosphate; Glycerol 3-phosphate; Hydrogen Ion; LPA(18:0/0:0); NAD; NADH; PA(18:0/18:0); PG(18:0/18:0); PGP(18:0/18:0); Phosphate; Pyrophosphate; Stearoyl-CoA; Water

References:
PMID 22409430, PMID 28978773, PMID 26121959, PMID 7906398, PMID 9851916, PMID 24449268